Pentose phosphate pathway in Streptococcus gordonii
Subsystem of 1302.83 (emmamglass/Bacterial_Pathogens_GENRE_Database), a genome-scale metabolic model of Streptococcus gordonii. It holds 15 reactions and 18 genes.
The model file names no subsystems; reactions are grouped by the subsystem or pathway that their identifiers have in BiGG, VMH, KEGG or MetaCyc, so a group may be only a fragment of its pathway.
Gene identifiers with a prefix, such as klw:DA718_23965, appear to be sequence matches in KEGG and can belong to other species.

reaction | equation | compartment | EC | gene rule | PMID
Ribokinase | D-Ribose + ATP <-> ribose-5-phosphate + ADP + H+ | cytosol | 2.7.1.15 | klw:DA718_23965 or mbj:KQ51_01759 | -
5-phosphoribose isomerase | ribose-5-phosphate <-> D-Ribulose5-phosphate | cytosol | 5.3.1.6 | sgo:SGO_1265 | -
Phosphogluconate Dehydrogenase (Decarboxylating) | 6-Phospho-D-gluconate + NADP <-> NADPH + CO2 + D-Ribulose5-phosphate | cytosol | 1.1.1.351, 1.1.1.44 | snu:SPNA45_01674 or sgo:SGO_0503 | -
Erythrose-4-Phosphate Epimerase | D-Ribulose5-phosphate <-> D-Xylulose5-phosphate | cytosol | 5.1.3.1 | sgo:SGO_0198 | -
D-Xylulose 5-Phosphate D-Glyceraldehyde-3-Phosphate-Lyase (Adding Phosphate; Acetyl-Phosphate-Forming) | D-Xylulose5-phosphate + Phosphate -> H2O + Glyceraldehyde3-phosphate + Acetylphosphate | cytosol | 4.1.2.22, 4.1.2.9 | sgo:SGO_0312 | -
2-Deoxy-D-Ribose-5-Phosphate Acetaldehyde-Lyase (D-Glyceraldehyde-3-Phosphate-Forming) | deoxyribose-5-phosphate <-> Acetaldehyde + Glyceraldehyde3-phosphate | cytosol | 4.1.2.4 | sgo:SGO_1080 | -
Transketolase | D-Xylulose5-phosphate + alpha-D-Ribose 5-phosphate <-> Sedoheptulose7-phosphate + Glyceraldehyde3-phosphate | cytosol | 2.2.1.1 | apv:Apar_0129 | -
D-Fructose 6-phosphate:D-glyceraldehyde-3-phosphate glycolaldehyde transferase | D-Xylulose5-phosphate + D-Erythrose4-phosphate <-> Glyceraldehyde3-phosphate + 6-O-phosphonato-beta-D-fructofuranose | cytosol | 2.2.1.1 | apv:Apar_0129 | -
5-phosphoribose pyrophosphorylase | ATP + ribose-5-phosphate <-> AMP + H+ + PRPP | cytosol | 2.7.6.1 | sgo:SGO_2106 or sgo:SGO_1224 | -
Phosphoglucomutase | Ribose 1-phosphate <-> alpha-D-Ribose 5-phosphate | cytosol | 5.4.2.2, 5.4.2.7 | sgo:SGO_1215 or sgo:SGO_1264 or salx:SALLE_v1c03860 | -
2-Deoxy-D-ribose 1-phosphate 1,5-phosphomutase | deoxyribose-1-phosphate <-> deoxyribose-5-phosphate | cytosol | 5.4.2.7 | sgo:SGO_1264 | -
Deoxyribokinase | deoxyribose-5-phosphate + ADP + H+ <-> Thyminose + ATP | cytosol | 2.7.1.15 | klw:DA718_23965 or mbj:KQ51_01759 | -
ATP:(R)-glycerate 2-phosphotransferase | Glycerate + ATP <-> ADP + H+ + 2-Phospho-D-glycerate | cytosol | 2.7.1.-, 2.7.1.165, 2.7.1.31 | sgo:SGO_1429 or caer:CSV91_07250 | -
6-phosphoglucose dehydrogenase | NADP + beta-D-Glucose 6-phosphate <-> 6-phospho-D-glucono-1-5-lactone + NADPH + H+ | cytosol | 1.1.1.49 | sgo:SGO_0788 | -
6-Phosphogluconolactonase | H2O + 6-phospho-D-glucono-1-5-lactone <-> H+ + 6-Phospho-D-gluconate | cytosol | 3.1.1.31 | sgo:SGO_1422 | -